A KEGG organism pathway
Organism: Mannheimia haemolytica 89010807N lktA- (Prokaryotes > Bacteria > other Gammaproteobacteria > Mannheimia)
The steps and any description are KEGG's general ones. This genome's genes are matched to them by orthology.

[Reaction sequence 1]
(1) Phosphoenolpyruvate + D-Erythrose 4-phosphate => 2-Dehydro-3-deoxy-D-arabino-heptonate 7-phosphate. Phosphoenolpyruvate + D-Erythrose 4-phosphate + H2O <=> 2-Dehydro-3-deoxy-D-arabino-heptonate 7-phosphate + Orthophosphate (R01826, EC 2.5.1.54). Catalysed by 3-deoxy-7-phosphoheptulonate synthase: VK67_07230, VK67_03640.
(2) 2-Dehydro-3-deoxy-D-arabino-heptonate 7-phosphate => 3-Dehydroquinate. 2-Dehydro-3-deoxy-D-arabino-heptonate 7-phosphate <=> 3-Dehydroquinate + Orthophosphate (R03083, EC 4.2.3.4). Catalysed by 3-dehydroquinate synthase: VK67_03785.
(3) 3-Dehydroquinate <=> 3-Dehydroshikimate. 3-Dehydroquinate <=> 3-Dehydroshikimate + H2O (R03084, EC 4.2.1.10). Catalysed by 3-dehydroquinate dehydratase II: VK67_12785.
(4) 3-Dehydroshikimate <=> Shikimate. Shikimate + NADP+ <=> 3-Dehydroshikimate + NADPH + H+ (R02413, EC 1.1.1.25). Catalysed by shikimate dehydrogenase: VK67_03055.
(5) Shikimate => Shikimate 3-phosphate. ATP + Shikimate <=> ADP + Shikimate 3-phosphate (R02412, EC 2.7.1.71). Catalysed by shikimate kinase: aroK (VK67_03780).
(6) Shikimate 3-phosphate <=> 5-O-(1-Carboxyvinyl)-3-phosphoshikimate. Phosphoenolpyruvate + Shikimate 3-phosphate <=> Orthophosphate + 5-O-(1-Carboxyvinyl)-3-phosphoshikimate (R03460, EC 2.5.1.19). Catalysed by 3-phosphoshikimate 1-carboxyvinyltransferase: VK67_07780.
(7) 5-O-(1-Carboxyvinyl)-3-phosphoshikimate => Chorismate. 5-O-(1-Carboxyvinyl)-3-phosphoshikimate <=> Chorismate + Orthophosphate (R01714, EC 4.2.3.5). Catalysed by chorismate synthase: VK67_08515.

[Reaction sequence 2]
(1) Chorismate => Anthranilate. Chorismate + Ammonia <=> Anthranilate + Pyruvate + H2O (R00985, EC 4.1.3.27). Catalysed by anthranilate synthase component I: VK67_10455; anthranilate synthase component II: VK67_10460. Alternatively: Chorismate + L-Glutamine <=> Anthranilate + Pyruvate + L-Glutamate (R00986, EC 4.1.3.27). Catalysed by anthranilate synthase component I: VK67_10455; anthranilate synthase component II: VK67_10460.
(2) Anthranilate <=> N-(5-Phospho-D-ribosyl)anthranilate. N-(5-Phospho-D-ribosyl)anthranilate + Diphosphate <=> Anthranilate + 5-Phospho-alpha-D-ribose 1-diphosphate (R01073, EC 2.4.2.18). Catalysed by anthranilate phosphoribosyltransferase: VK67_10470.
(3) N-(5-Phospho-D-ribosyl)anthranilate <=> 1-(2-Carboxyphenylamino)-1-deoxy-D-ribulose 5-phosphate (R03509, EC 5.3.1.24). Catalysed by indole-3-glycerol phosphate synthase / phosphoribosylanthranilate isomerase: VK67_08730.
(4) 1-(2-Carboxyphenylamino)-1-deoxy-D-ribulose 5-phosphate <=> Indoleglycerol phosphate. 1-(2-Carboxyphenylamino)-1-deoxy-D-ribulose 5-phosphate <=> Indoleglycerol phosphate + CO2 + H2O (R03508, EC 4.1.1.48). Catalysed by indole-3-glycerol phosphate synthase / phosphoribosylanthranilate isomerase: VK67_08730.
(5) Indoleglycerol phosphate <=> L-Tryptophan. L-Serine + Indoleglycerol phosphate <=> L-Tryptophan + D-Glyceraldehyde 3-phosphate + H2O (R02722, EC 4.2.1.20). Catalysed by tryptophan synthase alpha chain: VK67_05585; tryptophan synthase beta chain: VK67_05580.

[Reaction sequence 3]
(1) Chorismate <=> Prephenate (R01715, EC 5.4.99.5). Catalysed by chorismate mutase / prephenate dehydratase: pheA (VK67_10645); chorismate mutase / prephenate dehydrogenase: VK67_03645.
(2) Prephenate => Phenylpyruvate. Prephenate <=> Phenylpyruvate + H2O + CO2 (R01373, EC 4.2.1.51). Catalysed by chorismate mutase / prephenate dehydratase: pheA.
(3) Phenylpyruvate <=> L-Phenylalanine. L-Phenylalanine + 2-Oxoglutarate <=> Phenylpyruvate + L-Glutamate (R00694, EC 2.6.1.1, 2.6.1.9). Catalysed by aspartate aminotransferase: VK67_06935; histidinol-phosphate aminotransferase: VK67_02310, VK67_07785.

[Reaction sequence 4]
(1) Chorismate <=> Prephenate. Reaction R01715 (pheA, VK67_03645), as in step 1 of reaction sequence 3.
(2) Prephenate <=> 3-(4-Hydroxyphenyl)pyruvate. Prephenate + NAD+ <=> 3-(4-Hydroxyphenyl)pyruvate + CO2 + NADH + H+ (R01728, EC 1.3.1.12). Catalysed by chorismate mutase / prephenate dehydrogenase: VK67_03645.
(3) 3-(4-Hydroxyphenyl)pyruvate <=> L-Tyrosine. L-Tyrosine + 2-Oxoglutarate <=> 3-(4-Hydroxyphenyl)pyruvate + L-Glutamate (R00734, EC 2.6.1.1, 2.6.1.9). Catalysed by aspartate aminotransferase: VK67_06935; histidinol-phosphate aminotransferase: VK67_02310, VK67_07785.

[Further reactions]
- L-Arogenate => L-Phenylalanine. L-Arogenate <=> L-Phenylalanine + H2O + CO2 (R00691, EC 4.2.1.51). Catalysed by chorismate mutase / prephenate dehydratase: pheA.
- Indoleglycerol phosphate <=> Indole. Indoleglycerol phosphate <=> Indole + D-Glyceraldehyde 3-phosphate (R02340, EC 4.2.1.20). Catalysed by tryptophan synthase alpha chain: VK67_05585; tryptophan synthase beta chain: VK67_05580.
- Indole => L-Tryptophan. L-Serine + Indole <=> L-Tryptophan + H2O (R00674, EC 4.2.1.20). Catalysed by tryptophan synthase alpha chain: VK67_05585; tryptophan synthase beta chain: VK67_05580.

This pathway is Phenylalanine, tyrosine and tryptophan biosynthesis - Mannheimia haemolytica 89010807N lktA-.
KEGG pathway mhay00400
Class: Metabolism > Amino acid metabolism

[Modules complete in this genome]
- Shikimate pathway, phosphoenolpyruvate + erythrose-4P => chorismate (M00022)
- Tryptophan biosynthesis, chorismate => tryptophan (M00023)
